modelTryMod (ZenglerLab/Thauera): Extracellular exchange
Organism: an organism or community that the file does not name
331 reactions.

Boundary reactions, extracellular space, leaves the system: N-Acetyl-D-glucosamine; Cellobiose; Choline; Adenine; 4-Aminobutanoate; Acetate; 2-Oxoglutarate; L-Alanine; L-Arginine; L-Aspartate; Cytidine; Deoxycytidine; Fumarate; L-Glutamate; Guanine; L-Methionine; L-Methionine Sulfoxide; L-Carnitine; D-Gluconate; L-Glutamine; Glycerol; D-Mannose; D-Ribose; D-Sorbitol; Uracil; L-Valine; Xanthine; Hypoxanthine; L-Isoleucine; L-Lactate; L-Leucine; Nitrate; Ornithine; L-Proline; Pyruvate; Succinate; Thymidine; L-Tyrosine; Biotin; Putrescine; Spermidine; Thymine; Xanthosine; Allantoin; Deoxyguanosine; L-Arabinose; D-Fructose; D-Galactose; D-Xylose; Deoxyuridine; Formate; Glycine; Hydrogen; L-Lysine; L-Serine; Thiamin; L-Tryptophan; Deoxyinosine; FMN; Oxidized glutathione; Acetaldehyde; Melibiose; Sucrose; Trehalose; Trimethylamine N-oxide; Meso-2,6-Diaminoheptanedioate; N-Acetylneuraminate; AMP; Dihydroxyacetone; L-Fucose; D-Glyceraldehyde; L-Rhamnose; Tetradecanoate (n-C14:0); Glycolate; D-Glucose 6-phosphate; 2-Dehydro-3-deoxy-D-gluconate; D-Galactarate; L-Idonate; Indole; 3-hydroxycinnamic acid; N-Acetyl-D-mannosamine; D-Galacturonate; Butyrate (n-C4:0); Cob(I)alamin; Gamma-butyrobetaine; Trimethylamine; Maltotriose; Hexadecenoate (n-C16:1); NMN; Urea; D-Fructose 6-phosphate; D-Lactate; Tetradecenoate (n-C14:1); Hydrogen sulfide; Reduced glutathione; D-Methionine; L-tartrate; Taurine; Maltopentaose; D-Glucuronate; S-Methyl-L-methionine; Acetoacetate; Adenosine; Inosine; Glycerol 3-phosphate; Lactose; Nicotinate; Octadecanoate (n-C18:0); Deoxyadenosine; D-Serine; D-Glucosamine 6-phosphate; 1,5-Diaminopentane; Octadecenoate (n-C18:1); Cyanate; D-Galactonate; Glycine betaine; Sulfite; L-Ascorbate; Beta-Alanine; Agmatine; Myo-Inositol hexakisphosphate; Phosphonate; Hexanoate (n-C6:0); L-Lyxose; N-Acetylmuramate; Decanoate (n-C10:0); D-Allose; Octanoate (n-C8:0); L-Xylulose; GDP; GTP; D-Fructuronate; Methane; Flavin adenine dinucleotide oxidized; Fe(III)dicitrate; Fe(III)hydroxamate; Ferrichrome; Fe-enterobactin; Generic ferrioxamine-Fe-III; Cobinamide; Aerobactin; Coprogen; Adenosylcobalamin; Propionate (n-C3:0); Nitric oxide; Methanol; Protoheme; D-Malate; Methanesulfonate; 2',3'-Cyclic AMP.
Boundary reactions, extracellular space, leaves the system: 2',3'-Cyclic GMP; 2',3'-Cyclic UMP; 3 AMP; Guanosine 3 phosphate; 3 UMP; (R)-Glycerate; (enterobacterial common antigen)x4 core oligosaccharide lipid A; Mercury charged 2; Sulfoacetate; Butanesulfonate; Ethanesulfonate; Tyramine; IMP; Cadmium; Fe(III)hydoxamate, unloaded; 2,3-diaminopropionate; Enterochelin; Ferrichrome minus Fe(III); Cys Gly; N,N'-diacetylchitobiose; GMP; Hydrogen peroxide; UMP; Pyridoxamine; Ethanolamine; Fructoselysine; Phosphoethanolamine KDO(2)-lipid (A); Hepta-acylated core oligosaccharide lipid A (E. coli); D-Alanine; Hexadecanoate (n-C16:0); D-Glucarate; D-Mannitol; L-Asparagine; L-Malate; Nitrite; Dodecanoate (n-C12:0); Alpha-D-Ribose 5-phosphate; Glycerol 2-phosphate; Maltose; (R)-Pantothenate; Citrate; D-Glucosamine; Myo-Inositol; L-Phenylalanine; L-Threonine; Uridine; Hepta-acylated KDO(2)-lipid (A); CMP; Maltohexaose; Cytosine; Ethanol; L-Histidine; Dimethyl sulfoxide; (S)-Propane-1,2-diol; Phenylpropanoate; N-Acetyl-D-glucosamine 1-phosphate; Galactitol; D-Glucuronate 1-phosphate; L-Threonine O-3-phosphate; Pyridoxine; L-Cysteine; Guanosine; Orotate; Beta D-Galactose; DUMP; Superoxide anion; Alpha-D-Galactose 1-phosphate; DCMP; 2',3'-Cyclic CMP; 3 CMP; Shikimate; Silver; D-Cysteine; O-Acetyl-L-serine; Cu+; Aerobactin minus Fe3; Dopamine; L-Homoserine; L-alanine-D-glutamate-meso-2,6-diaminoheptanedioate-D-alanine; L-alanine-D-glutamate-meso-2,6-diaminoheptanedioate; N-Acetyl-D-glucosamine(anhydrous)N-Acetylmuramic acid; Formaldehyde; Sn-Glycero-3-phosphoethanolamine; Phenylacetaldehyde; N-Acetyl-D-galactosamine; Sulfur dioxide; Dimethyl sulfide; N-Acetyl-D-galactosamine 1-phosphate; Hydrogen cyanide; Phosphotyrosine; UDP-N-acetyl-D-glucosamine; UDP-N-acetyl-D-galactosamine; UDPglucose; UDPgalactose; UDP-D-glucuronate; 1,4-alpha-D-glucan; O-Phospho-L-serine; Arsenite; Thiocyanate; Ferric 2,3-dihydroxybenzoylserine; Ferroxamine minus Fe(3); Sn-Glycero-3-phosphocholine; Glycerophosphoglycerol; Sn-Glycero-3-phospho-1-inositol; Glycerophosphoserine; Phenethylamine; 3,4-Dihydroxyphenylacetaldehyde; Xanthosine 5'-phosphate; DAMP; DIMP C10H12N4O7P; Isethionic acid; DGMP; 4-Hydroxyphenylacetaldehyde; 2(alpha-D-Mannosyl)-D-glycerate; L-methionine-R-sulfoxide; 3-(3-hydroxy-phenyl)propionate; D-Mannose 6-phosphate; Thiosulfate; Nitrous oxide; Maltotetraose; Lipoate; Pyridoxal; D-Glucose 1-phosphate; D-Alanyl-D-alanine; DTMP; L-Prolinylglycine; (R)-Propane-1,2-diol; Urate; Coprogen unloaded (no Fe(III)); D-tartrate; D-Carnitine; Psicoselysine; L-Galactonate; 5-Dehydro-D-gluconate; Propanal; L-alanine-D-glutamate; L-alanine-L-glutamate; Tetracycline; Minocycline; Doxorubicin; Fusidic acid; Chloramphenicol; Novobiocin; Rifampin; Quinate; 3-Hydroxypropanoate; 5-Methylthio-D-ribose; Arbutin; D-Xylonate; (2R,4S)-2-methyl-2,3,3,4-tetrahydroxytetrahydrofuran.
Boundary reactions, extracellular space, leaves the system: 2,3-Dihydroxypropane-1-sulfonate; Cesium ion; Methylphosphonic acid; Sulphoquinovose; 4-aminobenzoyl-glutamate; 1-O-methyl-Beta-D-glucuronate; 2 Deoxy D glucose.
Boundary reactions, extracellular space, both ways: Phosphate; H+; Fe3+; Manganese; CO2; Fe2+; D-Glucose; Zinc; Magnesium; Calcium; Nickel; Copper; Co2+; Selenate; H2O; Ammonium; Molybdate; Sulfate; Potassium; Sodium; O2; Chloride; Tungstate; Selenite.